Starch and sucrose metabolism in an organism or community that the file does not name
Subsystem of bin5.fa_assembly.RAST.mdl (vicru93/Community-scale-metabolic-modelling-in-AD), a genome-scale metabolic model of an organism or community that the file does not name. It holds 7 reactions and 13 genes.
The model file names no subsystems; reactions are grouped by the subsystem or pathway that their identifiers have in BiGG, VMH, KEGG or MetaCyc, so a group may be only a fragment of its pathway.

- H2O + Maltose => 2 D-Glucose in the cytosol. maltose glucohydrolase (EC 3.2.1.20), encoded by bin5.fa_assembly.RAST.CDS.345_mRNA and bin5.fa_assembly.RAST.CDS.345.
- Maltose <=> TRHL in the cytosol. Maltose alpha-D-glucosylmutase (EC 5.4.99.16), encoded by bin5.fa_assembly.RAST.CDS.1678.
- ATP + Glucose-1-phosphate => PPi + ADPglucose in the cytosol. ATP:alpha-D-glucose-1-phosphate adenylyltransferase (EC 2.7.7.27), encoded by bin5.fa_assembly.RAST.CDS.2311 and bin5.fa_assembly.RAST.CDS.2311_mRNA.
- CTP + Glucose-1-phosphate => PPi + CDP-glucose in the cytosol. CTP:alpha-D-glucose-1-phosphate cytidylyltransferase (EC 2.7.7.33), encoded by bin5.fa_assembly.RAST.CDS.1653 and bin5.fa_assembly.RAST.CDS.1653_mRNA.
- H+ + UDPglucuronate => CO2 + UDP-xylose in the cytosol. UDP-D-glucuronate carboxy-lyase (UDP-D-xylose-forming) (EC 4.1.1.35), encoded by bin5.fa_assembly.RAST.CDS.376_mRNA and bin5.fa_assembly.RAST.CDS.376.
- H2O + maltose-6-phosphate => D-Glucose + D-glucose-6-phosphate in the cytosol. Maltose-6'-phosphate 6-phosphoglucohydrolase (EC 3.2.1.122), encoded by bin5.fa_assembly.RAST.CDS.713 and bin5.fa_assembly.RAST.CDS.713_mRNA.
- H2O + CELB => 2 D-Glucose in the cytosol. cellobiose glucohydrolase (EC 3.2.1.21, 3.2.1.74), encoded by bin5.fa_assembly.RAST.CDS.1807 and bin5.fa_assembly.RAST.CDS.1807_mRNA.